Pyruvate metabolism in an organism or community that the file does not name
Subsystem of carve_gram_Btheta (inestm28/BioinformaticsDissertation2022), a genome-scale metabolic model of an organism or community that the file does not name. It holds 17 reactions and 21 genes.
The model file names no subsystems; reactions are grouped by the subsystem or pathway that their identifiers have in BiGG, VMH, KEGG or MetaCyc, so a group may be only a fragment of its pathway.

1. Acetate kinase, EC 2.7.2.1, 2.7.2.15
   Acetate + ATP <=> Acetyl phosphate + ADP  (cytosol)
   Genes: WP_008762632.1

2. Phosphotransacetylase, EC 2.3.1.8
   Acetyl-CoA + Phosphate <=> Acetyl phosphate + CoA  (cytosol)
   Genes: WP_008762631.1 or WP_008763574.1

3. 2-alpha-Hydroxyethylthiamine diphosphate lipoamide
   Hydroxy ethyl Thiamin diphosphate + Lipoamide <=> S-Acetyldihydrolipoamide + Thiamine diphosphate  (cytosol)
   Genes: WP_008766152.1

4. Acetyl-CoA synthetase, EC 6.2.1.1
   Acetate + ATP + CoA => Acetyl-CoA + AMP + Diphosphate  (cytosol)
   Genes: WP_011108532.1

5. Succinyl-CoA:acetate CoA transferase, EC 2.8.3.18
   Acetate + Succinyl-CoA <=> Acetyl-CoA + Succinate  (cytosol)
   Genes: WP_008767431.1

6. Alcohol dehydrogenase (L-lactaldehyde), EC 1.1.1.21, 1.1.1.6, 1.1.1.78
   L-Lactaldehyde + NAD+ <=> H+ + Methylglyoxal + NADH  (cytosol)

7. GLYCS_I
   Reduced glutathione + Methylglyoxal => (R)-S-Lactoylglutathione  (cytosol)
   Genes: WP_008763490.1

8. GLYCS_II
   H2O + (R)-S-Lactoylglutathione => Reduced glutathione + H+ + L-Lactate  (cytosol)
   Genes: WP_011108047.1

9. MLG
   Reduced glutathione + H+ + Methylglyoxal => S-lactoyl-glutathione  (cytosol)
   Genes: WP_008767940.1

10. SLGH
   H2O + S-lactoyl-glutathione => Reduced glutathione + 2 H+ + D-Lactate  (cytosol)
   Genes: WP_008763490.1

11. D-lactate dehydrogenase, EC 1.1.1.28
   D-Lactate + NAD+ <=> H+ + NADH + Pyruvate  (cytosol)
   Genes: WP_011107870.1

12. Pyruvate formate lyase, EC 2.3.1.54
   CoA + Pyruvate => Acetyl-CoA + Formate  (cytosol)
   Genes: WP_008766750.1 or WP_008767243.1 or WP_008767244.1 or WP_162303181.1 or (WP_008766750.1 and WP_162303181.1) or (WP_008767243.1 and WP_008767244.1)

13. Pyruvate flavodoxin oxidoreductase, EC 1.2.7.-, 1.2.7.1
   CoA + Flavodoxin (oxidized) - obsolete + H+ + Pyruvate => Acetyl-CoA + CO2 + Flavodoxin (reduced) - obsolete  (cytosol)
   Genes: WP_008765037.1

14. Aldose reductase (acetol)
   Acetol cytosol + H+ + NADPH => (S)-Propane-1,2-diol + NADP+  (cytosol)
   Genes: WP_008765753.1

15. Sodium transport out via ABC system, EC 3.6.3.15, 3.6.3.7
   ATP [cytosol] + H2O [cytosol] + Sodium [cytosol] => ADP [cytosol] + H+ [cytosol] + Sodium [extracellular space] + Phosphate [cytosol]
   Genes: WP_011107522.1 or (WP_005675599.1 and WP_008762991.1 and WP_010538526.1)

16. Oxaloacetate decarboxylase, EC 1.1.1.38, 1.1.1.40, 4.1.1.3
   H+ + Oxaloacetate => CO2 + Pyruvate  (cytosol)
   Genes: WP_011107939.1

17. Oxaloacetate decarboxylase sodium pump
   H+ [cytosol] + 2 Sodium [cytosol] + Oxaloacetate [cytosol] => CO2 [cytosol] + 2 Sodium [periplasm] + Pyruvate [cytosol]
   Genes: WP_011107939.1